One subsystem of AGORA2 Escherichia coli MP021017 10, a genome-scale metabolic model of Escherichia coli MP021017 10, version 2.01: 17 reactions and 23 genes.

reaction | equation | compartment | EC | gene rule | PMID
5aizc decarboxylase | 5-amino-1-(5-phospho-D-ribosyl)imidazole-4-carboxylate + H+ => 5-amino-1-(5-phospho-D-ribosyl)imidazole + CO2 | cytosol | 4.1.1.21 | (ECMP02101710_RS19455 and ECMP02101710_RS19450) or ECMP02101710_RS19455 or ECMP02101710_RS19450 | -
5-Hydroxyisourate amidohydrolase | 5-Hydroxyisourate + H2O <=> 5-Hydroxy-2-oxo-4-ureido-2,5-dihydro-1H-imidazole-5-carboxylate + H+ | cytosol | - | ECMP02101710_RS16920 or WP_000126556.1 | -
Adenosine Deaminase | Adenosine + H2O + H+ => Inosine + Ammonium | cytosol | 3.5.4.4 | WP_000567490.1 or ECMP02101710_RS14315 | -
Purine-Nucleoside Phosphorylase (Inosine) | Inosine + phosphate <=> Hypoxanthine + alpha-D-Ribose 1-phosphate | cytosol | 2.4.2.1, 2.4.2.15 | ECMP02101710_RS21695 or ECMP02101710_RS09890 or (WP_000224877.1 or WP_001410720.1) | -
Purine-Nucleoside Phosphorylase (Deoxyinosine) | Deoxyinosine + phosphate <=> 2-Deoxy-D-ribose 1-phosphate + Hypoxanthine | cytosol | 2.4.2.1, 2.4.2.4 | ECMP02101710_RS21695 or ECMP02101710_RS09890 or (WP_001410720.1 or WP_000224877.1) | -
Purine-Nucleoside Phosphorylase (Deoxyadenosine) | 2-deoxyadenosine + phosphate <=> 2-Deoxy-D-ribose 1-phosphate + Adenine | cytosol | 2.4.2.1 | ECMP02101710_RS21695 or ECMP02101710_RS09890 or (WP_001410720.1 or WP_000224877.1) | -
Purine-Nucleoside Phosphorylase (Deoxyguanosine) | Deoxyguanosine + phosphate <=> 2-Deoxy-D-ribose 1-phosphate + Guanine | cytosol | 2.4.2.1, 2.4.2.4 | ECMP02101710_RS21695 or ECMP02101710_RS09890 or (WP_001410720.1 or WP_000224877.1) | -
Guanine Deaminase | Guanine + H2O + H+ => Ammonium + Xanthine | cytosol | 3.5.4.3 | (WP_001363801.1 or ECMP02101710_RS07195) or (WP_000567490.1 or ECMP02101710_RS14315) | -
Xanthine phosphoribosyltransferase, reversible | Diphosphate + Xanthosine 5-phosphate <=> 5-Phospho-alpha-D-ribose 1-diphosphate + Xanthine | cytosol | 2.4.2.22, 2.4.2.8 | ECMP02101710_RS21015 or ECMP02101710_RS20475 or WP_001291990.1 | -
Xanthine:NAD+ Oxidoreductase | H2O + NAD+ + Xanthine => H+ + NADH + Urate | cytosol | 1.17.1.4 | ECMP02101710_RS07260 and ECMP02101710_RS07265 and ECMP02101710_RS07270 | -
Purine-Nucleoside Phosphorylase (Guanosine) | Guanosine + phosphate <=> Guanine + alpha-D-Ribose 1-phosphate | cytosol | 2.4.2.1, 2.4.2.15 | ECMP02101710_RS21695 or ECMP02101710_RS09890 or (WP_001410720.1 or WP_000224877.1) | -
Purine nucleoside:orthophosphate ribosyltransferase | Nebularine + phosphate <=> Purine + alpha-D-Ribose 1-phosphate | cytosol | - | WP_000224877.1 or WP_001410720.1 | -
adenosine hydrolase | Adenosine + H2O => Adenine + D-ribose | cytosol | 3.2.2.8 | ECMP02101710_RS21480 | -
allantoinase | Allantoin + H2O => allantoate + H+ | cytosol | 3.5.2.5 | ECMP02101710_RS19505 | -
5-Nucleotidase (IMP) | H2O + IMP => Inosine + phosphate | cytosol | 3.1.3.5, 3.1.3.99 | ECMP02101710_RS19630 | -
ureidoglycolate dehydrogenase | NAD+ + (-)-Ureidoglycolate => H+ + NADH + Oxalureate | cytosol | 1.1.1.154 | (WP_001408509.1 or ECMP02101710_RS19480) or (ECMP02101710_RS19480 or WP_001408509.1) | -
(S)-urdglyc[c]:nad[c]P+ oxidoreductase | NADP+ + (-)-Ureidoglycolate <=> H+ + NADPH + Oxalureate | cytosol | 1.1.1.154 | (ECMP02101710_RS19480 or WP_001408509.1) or (WP_001408509.1 or ECMP02101710_RS19480) | -

Genes: ECMP02101710_RS19455, ECMP02101710_RS19450, ECMP02101710_RS16920, WP_000126556.1, WP_000567490.1, ECMP02101710_RS14315, ECMP02101710_RS21480, ECMP02101710_RS19505, WP_001363801.1, ECMP02101710_RS07195, ECMP02101710_RS19630, WP_000224877.1, WP_001410720.1, ECMP02101710_RS21695, ECMP02101710_RS09890, WP_001408509.1, ECMP02101710_RS19480, ECMP02101710_RS21015, ECMP02101710_RS20475, WP_001291990.1, ECMP02101710_RS07260, ECMP02101710_RS07265, ECMP02101710_RS07270

Subsystem: Purine catabolism